Clostridium_difficile_R20291_SEED_model (csbl/Jenior_CdifficileGENRE_2021): Pyruvate metabolism
Organism: Clostridioides difficile R20291
9 reactions and 13 genes.
The model file names no subsystems; reactions are grouped by the subsystem or pathway that their identifiers have in BiGG, VMH, KEGG or MetaCyc, so a group may be only a fragment of its pathway.

1. Lactate ferricytochrome c 2 oxidoreductase, EC 1.1.2.4
   2 Cytochrome c3+ + D-Lactate <=> Pyruvate + 2 H+ + 2 Cytochrome c2+  (cytosol_0)
   Genes: 645463.3.peg.389

2. ATP:pyruvate,water phosphotransferase, EC 2.7.9.2
   H2O + ATP + Pyruvate => Phosphate + AMP + Phosphoenolpyruvate + 3 H+  (cytosol_0)
   Genes: 645463.3.peg.549

3. ATP pyruvate phosphate phosphotransferase, EC 2.7.9.1
   ATP + Phosphate + Pyruvate <=> PPi + AMP + Phosphoenolpyruvate + 2 H+  (cytosol_0)
   Genes: 645463.3.peg.2456

4. Lactate NAD oxidoreductase, EC 1.1.1.28
   NAD + D-Lactate <=> NADH + Pyruvate + H+  (cytosol_0)
   Genes: 645463.3.peg.389 or 645463.3.peg.389

5. (S)-Lactate:ferricytochrome-c 2-oxidoreductase, EC 1.1.2.3
   2 Cytochrome c3+ + L-Lactate <=> Pyruvate + 2 H+ + 2 Cytochrome c2+  (cytosol_0)
   Genes: 645463.3.peg.2218

6. Acetyl-CoA:formate C-acetyltransferase, EC 2.3.1.54
   Acetyl-CoA + Formate <=> CoA + Pyruvate  (cytosol_0)
   Genes: (645463.3.peg.745 or 645463.3.peg.1016 or 645463.3.peg.3336) or (645463.3.peg.744 or 645463.3.peg.3337 or 645463.3.peg.1017)

7. (S)-Malate:NADP+ oxidoreductase(oxaloacetate-decarboxylating), EC 1.1.1.40
   NADP + L-Malate => NADPH + CO2 + Pyruvate  (cytosol_0)
   Genes: 645463.3.peg.920

8. S lactate acetaldehyde lyase formate forming, EC 4.1.2.36
   L-Lactate <=> Formate + Acetaldehyde  (cytosol_0)
   Genes: 645463.3.peg.1428

9. S Lactoylglutathione methylglyoxal lyase isomerizing, EC 4.4.1.5
   (R)-S-Lactoylglutathione <=> GSH + 2-Oxopropanal  (cytosol_0)
   Genes: 645463.3.peg.1037